iCY1106_github_orig (zoey-rw/soil_microbe_GEMs): genome-scale metabolic model of an organism or community that the file does not name
File iCY1106_github_orig.xml in the GitHub repository zoey-rw/soil_microbe_GEMs.

The model has 1854 reactions, 1732 metabolites and 1106 genes. Metabolites by compartment: cytoplasm 915, mitochondrion 540, extracellular 219, peroxisome 58.

Subsystems (reactions, genes):
- exchange reaction: 216, 0
- Cytoplasm membrane transport: 141, 107
- Nucleotide Metabolism:Purine metabolism: 110, 54
- Mitochondrial membrane transport: 97, 53
- Cellular Processes:Peroxisome:Carnitine shuttle: 76, 2
- Lipid Metabolism:Fatty acid metabolism: 55, 22
- Xenobiotics Biodegradation and Metabolism: 47, 20
- Lipid Metabolism:Fatty acid biosynthesis: 47, 9
- Lipid Metabolism:Fatty acid elongation: 42, 9
- Lipid Metabolism:Steroid biosynthesis: 38, 23
- Amino Acid Metabolism:Glycine, serine and threonine metabolism: 36, 37
- Lipid Metabolism:Biosynthesis of unsaturated fatty acids: 36, 22
- Amino Acid Metabolism:Cysteine and methionine metabolism: 35, 31
- Amino Acid Metabolism:Arginine and proline metabolism: 30, 33
- Nucleotide Metabolism:Pyrimidine metabolism: 29, 33
- Amino Acid Metabolism:Valine, leucine and isoleucine degradation: 28, 28
- Lipid Metabolism:Glycerophospholipid metabolism: 28, 39
- Xenobiotics Biodegradation and Metabolism:Aminobenzoate degradation: 27, 9
- Lipid Metabolism:Sphingolipid metabolism: 27, 26
- Carbohydrate Metabolism:Glyoxylate and dicarboxylate metabolism: 24, 21
- Amino Acid Metabolism:Alanine, aspartate and glutamate metabolism: 23, 26
- Carbohydrate Metabolism:Glycolysis / Gluconeogenesis: 21, 44
- Carbohydrate Metabolism:Fructose and mannose metabolism: 20, 23
- Metabolism of Cofactors and Vitamins:Folate biosynthesis: 20, 17
- Lipid Metabolism:Glycerolipid metabolism: 20, 27
- Carbohydrate Metabolism:Amino sugar and nucleotide sugar metabolism: 19, 45
- Metabolism of Cofactors and Vitamins:Nicotinate and nicotinamide metabolism: 19, 13
- Lipid Metabolism:alpha-Linolenic acid metabolism: 19, 17
- Carbohydrate Metabolism:Pentose Phosphate Pathway: 17, 18
- Carbohydrate Metabolism:Starch and sucrose metabolism: 17, 23
- Carbohydrate Metabolism:Inositol phosphate metabolism: 17, 22
- Metabolism of Cofactors and Vitamins:Porphyrin and chlorophyll metabolism: 17, 19
- Carbohydrate Metabolism:Pyruvate metabolism: 14, 15
- Carbohydrate Metabolism:Citrate cycle (TCA cycle): 14, 30
- Amino Acid Metabolism:Valine, leucine and isoleucine biosynthesis: 14, 8
- Amino Acid Metabolism:Phenylalanine, tyrosine and tryptophan biosynthesis: 14, 15
- Carbohydrate Metabolism:Propanoate metabolism: 13, 8
- Amino Acid Metabolism:Histidine metabolism: 13, 10
- Metabolism of Terpenoids and Polyketides:Terpenoid backbone biosynthesis: 13, 13
- Carbohydrate Metabolism:Galactose metabolism: 12, 13
- Energy Metabolism:Methane metabolism: 12, 11
- Metabolism of Cofactors and Vitamins:Thiamine metabolism: 12, 4
- Metabolism of Cofactors and Vitamins:Riboflavin metabolism: 12, 13
- Lipid Metabolism:Arachidonic acid metabolism: 12, 6
- Amino Acid Metabolism:Tyrosine metabolism: 11, 14
- Metabolism of Cofactors and Vitamins:Ubiquinone and other terpenoid-quinone biosynthesis: 11, 7
- Carbohydrate Metabolism:Butanoate metabolism: 10, 14
- Energy Metabolism:Nitrogen metabolism: 10, 12
- Carbohydrate Metabolism:Pentose and glucuronate interconversions: 9, 7
- Amino Acid Metabolism:Lysine degradation: 9, 17
- Amino Acid Metabolism:Tryptophan metabolism: 9, 10
- Energy Metabolism:Sulfur metabolism: 9, 8
- Metabolism of Cofactors and Vitamins:Pantothenate and CoA biosynthesis: 9, 10
- Metabolism of Cofactors and Vitamins:Biotin metabolism: 9, 11
- Lipid Metabolism:Fatty acid biosynthesis (Formation of saturated cytosolic fatty acids (Even numbers): 9, 2
- Amino Acid Metabolism:Lysine biosynthesis: 8, 7
- Metabolism of other amino acids:D-Arginine and D-ornithine metabolism: 8, 2
- Metabolism of Other Amino Acids:Glutathione metabolism: 8, 11
- Metabolism of Cofactors and Vitamins:One carbon pool by folate: 8, 8
- Metabolism of terpenoids and polyketides:Limonene and pinene degradation: 8, 5
- Peroxisomal trasnport: 8, 2
- Metabolism of Other Amino Acids:beta-Alanine metabolism: 7, 8
- Energy metabolism:Oxidative phosphorylation: 7, 66
- Metabolism of Cofactors and Vitamins:Lipoic acid metabolism: 7, 3
- Glycan Biosynthesis and Metabolism:N-Glycan biosynthesis: 6, 10
- Energy Metabolism: 5, 4
- Amino Acid Metabolism:Phenylalanine metabolism: 5, 11
- Energy Metabolism:Oxidative phosphorylation: 5, 7
- Metabolism of Cofactors and Vitamins:Vitamin B6 metabolism: 5, 5
- Carbohydrate Metabolism:Ascorbate and aldarate metabolism: 4, 6
- Energy metabolism: 4, 8
- Xenobiotics Biodegradation and Metabolism:Chlorocyclohexane and chlorobenzene degradation: 4, 1
- Lipid Metabolism:Fatty acid metabolism(mufa): 4, 11
- Lipid Metabolism:Primary bile acid biosynthesis: 4, 3
- Lipid Metabolism: 4, 4
- Metabolism of Other Amino Acids:Taurine and hypotaurine metabolism: 3, 5
- Amino Acid Metabolism: 3, 3
- Metabolism of Cofactors and Vitamins:Folate biosynthesis (Gluconic acid/Gluconate metabolism): 3, 4
- Metabolism of Terpenoids and Polyketides:Sesquiterpenoid and triterpenoid biosynthesis: 3, 3
- Metabolism of terpenoids and polyketides:Carotenoid biosynthesis: 3, 3
- Biosynthesis of other secondary metabolites:Phenylpropanoid biosynthesis: 3, 3
- Xenobiotics Biodegradation and Metabolism:Benzoate degradation: 3, 3
- Xenobiotics Biodegradation and Metabolism:Atrazine degradation: 3, 1
- Lipid Metabolism:Glycerophospholipid metabolism (Cardiolipin): 3, 3
- Lipid Metabolism:Linoleic acid metabolism: 3, 8
- Amino Acid Metabolism:Phenylalanine, tyrosine and tryptophan biosynthesis (Aromatic amino acids): 2, 1
- Amino Acid Metabolism:Lysine biosynthesis:Lysine degradation: 2, 3
- Metabolism of other amino acids:Phosphonate and phosphinate metabolism: 2, 2
- Metabolism of Other Amino Acids:Selenocompound metabolism: 2, 3
- Biosynthesis of other secondary metabolites:Tropane, piperidine and pyridine alkaloid biosynthesis: 2, 5
- Biosynthesis of other secondary metabolites:Penicillin and cephalosporin biosynthesis: 2, 2
- Xenobiotics Biodegradation and Metabolism:Bisphenol degradation: 2, 5
- Lipid Metabolism:Steroid biosynthesis (Biosynthesis of Zymosterol and Ergosterol): 2, 1
- Lipid Metabolism:Glycerolipid metabolism:Glycerophospholipid metabolism: 2, 4
- lipid metabolism:Glycerophospholipid metabolism: 2, 7
- Carbohydrate Metabolism:EMP Pathway: 1, 1
- Carbohydrate Metabolism:Amino sugar and nucleotide sugar metabolism (Chitin hydrolysis): 1, 5
- Carbohydrate Metabolism:Pentose phosphate pathway: 1, 1
- Carbohydrate Metabolism:Pentose and glucuronate interconversions (Ribose): 1, 1
- Carbohydrate Metabolism:Citrate cycle: 1, 1
- Carbohydrate Metabolism: 1, 1
- Metabolism of Other Amino Acids:Cyanoamino acid metabolism: 1, 1
- Amino acid metabolism:Glutamate and glutamine metabolism: 1, 2
- Amino Acid Metabolism/Metabolism of terpenoids and polyketides: 1, 1
- Amino Acid Metabolism:Arginine and proline metabolism (Ornithine cycle): 1, 1
- Amino acid metabolism:cysteine and methionine metabolism: 1, 0
- Amino Acid Metabolism:Arginine and proline metabolism:Alanine, aspartate and glutamate metabolism: 1, 1
- Metabolism of other amino acids:D-Alanine metabolism: 1, 2
- Metabolism of Other Amino Acids:Glutathione metabolism (Cysteine degradation): 1, 1
- Metabolism of Cofactors and Vitamins:Vitamin B7 metabolism: 1, 1
- Metabolism of Cofactors and Vitamins:Vitamin B8 metabolism: 1, 1
- Metabolism of Cofactors and Vitamins:Vitamin B9 metabolism: 1, 1
- Metabolism of Cofactors and Vitamins:Vitamin B11 metabolism: 1, 1
- Metabolism of Cofactors and Vitamins:Vitamin B12 metabolism: 1, 1
- Metabolism of Cofactors and Vitamins:Vitamin B13 metabolism: 1, 1
- Metabolism of Cofactors and Vitamins:Vitamin B14 metabolism: 1, 1
- Ubiquinone and other terpenoid-quinone biosynthesis: 1, 1
- Glycan biosynthesis and metabolism: 1, 2
- Glycan Biosynthesis and Metabolism:Glycosylphosphatidylinositol(GPI)-anchor biosynthesis: 1, 1
- Metabolism of terpenoids and polyketides:Zeatin biosynthesis: 1, 3
- Metabolism of terpenoids and polyketides:Geraniol degradation: 1, 1
- Biosynthesis of other secondary metabolites:Stilbenoid, diarylheptanoid and gingerol biosynthesis: 1, 3
- Biosynthesis of other secondary metabolites:Indole alkaloid biosynthesis: 1, 1
- Biosynthesis of other secondary metabolites:Caffeine metabolism: 1, 2
- Biosynthesis of other secondary metabolites:Betalain biosynthesis: 1, 1
- Biosynthesis of other secondary metabolites:Streptomycin biosynthesis: 1, 1
- Xenobiotics Biodegradation and Metabolism:Fluorobenzoate degradation: 1, 1
- Xenobiotics Biodegradation and Metabolism:Caprolactam degradation: 1, 5
- Lipid Metabolism:Steroid biosynthesis (Ergosterol esters metabolism): 1, 1
- Lipid Metabolism (Phospholipid metabolism): 1, 0
- Lipid Metabolism:Phospholipid metabolism: 1, 4
- Lipid Metabolism (Phospholipid degradation): 1, 2
- lipid metabolism:Glycerolipid metabolism: 1, 1
- Biomass fraction: 1, 0

Biomass reaction Biomass fraction: 71.4 adenosine 5'-triphosphate + 71.4 water + 0.0137 adenosine 5'-monophosphate + 0.071 gdp-mannose + 0.342 1,3-beta-d-glucan + 0.0994 1,4-alpha-d-glucan + 0.1022 chitin + 0.1616 l-glutamine + 0.1968 l-glutamate + 0.3034 l-serine + 0.208 glycine + 0.0146 1,2-Diacyl-sn-glycerol + 0.0158 cytidine-5'-monophosphate + 0.1836 l-aspartate + 0.1181 l-asparagine + 0.2801 L-alanine + 0.1848 l-arginine + 0.1967 l-threonine + 0.0092 phosphatidylserine + 0.038398 choline + 0.038 l-cysteine + 0.07908 L-methionine + 0.2837 l-leucine + 0.1485 l-isoleucine + 0.0958 l-valine + 0.1611 l-lysine + 0.1868 l-proline + 0.0921 l-histidine + 0.0861 l-tyrosine + 0.111 l-phenylalanine + 0.03588 l-tryptophan + 0.083928 (r)-pantothenate + 0.01626 phosphatidylethanolamine + 0.0019 deoxythymidine 5'-phosphate + 0.015 guanosine 5'-phosphate + 0.0118 uridine 5'-monophosphate + 0.0019 2'-deoxyadenosine 5'-phosphate + 0.0021 2'-deoxyguanosine 5'-phosphate + 0.0021 2'-deoxycytidine 5'-monophosphate + 0.040761 vitamin b2;riboflavin + 0.014777 pyridoxine + 0.425638 nicotinate + 0.0034 Palmitic acid + 0.00213 octadecanoate + 3.4e-06 Icosanoic acid + 0.00058 Docosanoic acid + 0.00047 c240 + 0.3381 triacylglycerol + 0.0028 octadecenoate + 0.0007 linoleate + 0.0003 gamma-Linolenic acid + 0.00041 Icosadienoic acid + 0.00205 arachidonic acid + 0.0254 phosphatidylcholine => 71.4 H+ + 71.4 adenosine 5'-diphosphate + 71.4 orthophosphate